AGORA2 Escherichia coli KTE124: Vitamin B12 metabolism
Organism: Escherichia coli KTE124
20 reactions and 13 genes.

1. adenosylcobinamide-phosphate synthase, EC 6.3.1.10
   adenosyl-cobyric acid + 1-Aminopropan-2-ol + ATP -> Adenosyl cobinamide + ADP + H+ + phosphate  (cytosol)
   Genes: 1169381.3.1206.peg

2. Adenosyl cobinamide kinase, EC 2.7.1.156
   Adenosyl cobinamide + ATP -> Adenosyl cobinamide phosphate + ADP + H+  (cytosol)
   Genes: WIM_RS13110 or (WP_000951859.1 or WIM_RS22790)

3. Adenosyl cobinamide phosphate guanyltransferase, EC 2.7.1.156
   Adenosyl cobinamide phosphate + GTP + H+ -> Adenosine-GDP-cobinamide + Diphosphate  (cytosol)
   Genes: 1169381.3.2253_35.peg

4. Adenosylcobalamin 5-phosphate synthase, EC 3.1.3.73
   Adenosine-GDP-cobinamide + N1-(alpha-D-ribosyl)-5,6-dimethylbenzimidazole -> Adenosylcobalamin + GMP + H+  (cytosol)
   Genes: 1169381.3.2252_37.peg

5. cob(I)alamin adenosyltransferase, EC 2.5.1.17
   ATP + Cob(I)alamin + H+ <-> Adenosylcobalamin + triphosphate(5-)  (cytosol)

6. Cobinamide adenyltransferase, EC 2.5.1.17
   ATP + Cobinamide + H+ <-> Adenosyl cobinamide + triphosphate(5-)  (cytosol)
   Genes: WIM_RS16910

7. Adenosyl cobinamide kinase (GTP), EC 2.7.1.156
   Adenosyl cobinamide + GTP -> Adenosyl cobinamide phosphate + GDP + H+  (cytosol)
   Genes: WIM_RS13110 or (WP_000951859.1 or WIM_RS22790)

8. adenosylcobinamide-phosphate synthase, EC 6.3.1.10
   adenosyl-cobyric acid + D-1-Aminopropan-2-ol O-phosphate + ATP -> Adenosyl cobinamide phosphate + ADP + H+ + phosphate  (cytosol)
   Genes: 1169381.3.1206.peg

9. precorrin-4 C11-methyltransferase, EC 2.1.1.133
   S-Adenosyl-L-methionine + cobalt-precorrin 4 -> S-Adenosyl-L-homocysteine + cobalt-precorrin 5 + H+  (cytosol)

10. S adenosyl L methionine precorrin 1 C methyltransferase
   S-Adenosyl-L-methionine + Precorrin 1 <-> S-Adenosyl-L-homocysteine + dihydrosirohydrochlorin  (cytosol)
   Genes: WIM_RS06085

11. S adenosyl L methionine uroporphyrinogen III C methyltransferase
   S-Adenosyl-L-methionine + Uroporphyrinogen III <-> S-Adenosyl-L-homocysteine + H+ + Precorrin 1  (cytosol)
   Genes: WIM_RS06085

12. sirohydrochlorin dehydrogenase (NAD), EC 1.3.1.76, 2.1.1.107
   dihydrosirohydrochlorin + NAD+ -> H+ + NADH + sirohydrochlorin  (cytosol)
   Genes: 1169381.3.3727_1_2.peg or 1169381.3.3727_1_2.peg

13. sirohydrochlorin ferrochelatase, EC 2.1.1.107, 1.3.1.76, 4.99.1.4
   Fe2+ + sirohydrochlorin -> 3 H+ + Siroheme  (cytosol)
   Genes: WIM_RS06085

14. precorrin-5 C1-methyltransferase, EC 2.1.1.-
   S-Adenosyl-L-methionine + cobalt-precorrin 5 + H2O -> Acetaldehyde + S-Adenosyl-L-homocysteine + cobalt-precorrin 6 + H+  (cytosol)

15. Oxygen Independent coproporphyrinogen-III oxidase, EC 1.3.99.22
   2 S-Adenosyl-L-methionine + Coproporphyrinogen III -> 2 CO2 + 2 5-Deoxyadenosine + 2 L-methionine + Protoporphyrinogen IX  (cytosol)
   Genes: WIM_RS03380

16. protoporphyrinogen oxidase (anaerobic), EC 1.3.3.4
   3 Fumarate + Protoporphyrinogen IX -> Protoporphyrin + 3 Succinate  (cytosol)
   Genes: WIM_RS03440

17. cob(II)yrinic acid a,c-diamide reductase, EC 1.16.8.1
   2 Cob(II)yrinate a,c diamide + NADH -> 2 Cob(I)yrinate a,c diamide + H+ + NAD+  (cytosol)

18. cob(I)yrinic acid a,c-diamide adenosyltransferase, EC 2.5.1.17
   ATP + Cob(I)yrinate a,c diamide + H+ -> Adenosyl cobyrinate diamide + triphosphate(5-)  (cytosol)
   Genes: 1169381.3.1431_31.peg

19. L threonine kinase, EC 2.7.1.177
   ATP + L-threonine -> ADP + H+ + L-Threonine O-3-phosphate  (cytosol)

20. alpha-ribazole 5-phosphate phosphatase, EC 3.1.3.-
   N1-(5-Phospho-alpha-D-ribosyl)-5,6-dimethylbenzimidazole + H2O -> phosphate + N1-(alpha-D-ribosyl)-5,6-dimethylbenzimidazole  (cytosol)
   Genes: WIM_RS20150

Genes: 1169381.3.2253_35.peg, 1169381.3.1206.peg, WIM_RS13110, WP_000951859.1, WIM_RS22790, 1169381.3.2252_37.peg, WIM_RS16910, WIM_RS03380, 1169381.3.1431_31.peg, WIM_RS06085, WIM_RS03440, WIM_RS20150, 1169381.3.3727_1_2.peg